One subsystem of AGORA2 Helicobacter pylori Hp H 24, a genome-scale metabolic model of Helicobacter pylori Hp H 24, version 2.01: 4 reactions and 2 genes.
Reactions are grouped by the subsystem they have in other AGORA2 strains.

- Chloramphenicol + H+ + NADPH ⇌ H2O + NADP+ + Nitrosochloramphenicol in the cytoplasm. Chloramphenicol Microbiota nitroreduction, encoded by 992039.3.915.peg or 992039.3.916.peg.
- 4 H+ [cytoplasm] + 0.5 O2 [cytoplasm] + Ubiquinol-8 [cytoplasm] → H2O [cytoplasm] + 4 H+ [periplasm] + Ubiquinone-8 [cytoplasm]. Cytochrome Cbb3 oxidase (Ubiquinol), periplasmatic, no gene assigned.
- Clonazepam + 3 H+ + 3 NADPH ⇌ 7-Aminoclonazepam + 2 H2O + 3 NADP+ in the cytoplasm. Clonazepam Microbiota nitroreduction, encoded by 992039.3.915.peg or 992039.3.916.peg.
- 3 H+ + 3 NADPH + Nitrazepam, Benzalin, Neozepam ⇌ 7-Amino Nitrozepam + 2 H2O + 3 NADP+ in the cytoplasm. Nitrazepam Microbiota nitroreduction, encoded by 992039.3.915.peg or 992039.3.916.peg.

Genes: 992039.3.915.peg, 992039.3.916.peg

Subsystem: Drug metabolism